Methionine and cysteine metabolism in Staphylococcus aureus M0528
Subsystem of AGORA2 Staphylococcus aureus M0528, a genome-scale metabolic model of Staphylococcus aureus M0528, version 2.01. It holds 19 reactions and 20 genes.

- 5 Methyltetrahydropteroyltri L glutamate + S-Adenosyl-L-homocysteine + H+ ⇌ S-Adenosyl-L-methionine + Tetrahydropteroyltri L glutamate in the cytosol. Methyltransferase (EC 2.1.1.-), encoded by U1M_RS11635.
- S-Adenosyl-L-homocysteine + H2O ⇌ Adenine + S-Ribosyl-L-homocysteine in the cytosol. S-adenosylhomocysteine nucleosidase reversible (EC 3.2.2.9), encoded by U1M_RS17825 and U1M_RS17825.
- S-Ribosyl-L-homocysteine → 4,5-dihydroxy-2,3-pentanedione + L-homocysteine in the cytosol. S-ribosylhomocysteine cleavage enzyme (EC 4.4.1.21), encoded by U1M_RS08020.
- L-homocysteine + L-serine → L-cystathionine + H2O in the cytosol. Cystathionine Beta-Synthase (EC 4.2.1.22), encoded by 1158682.3.431_8.peg or 1158682.3.486_5.peg.
- L-cystathionine + H2O → 2-Oxobutanoate + L-cysteine + Ammonium in the cytosol. Cystathionine G-Lyase (EC 4.4.1.1), encoded by U1M_RS12020.
- H2O + O-Succinyl-L-homoserine ⇌ 2-Oxobutanoate + H+ + Ammonium + Succinate in the cytosol. O-succinylhomoserine lyase (elimination), reversible (EC 4.2.99.9), encoded by U1M_RS11650.
- L-cysteine + O-Succinyl-L-homoserine ⇌ L-cystathionine + H+ + Succinate in the cytosol. O-succinylhomoserine lyase reversible (EC 4.2.99.9), encoded by U1M_RS11650.
- L-cystathionine + H2O → L-homocysteine + Ammonium + Pyruvate in the cytosol. cystathionine b-lyase (EC 4.4.1.8), encoded by U1M_RS11645.
- 5-Methyltetrahydrofolate + L-homocysteine → H+ + L-methionine + 5,6,7,8-Tetrahydrofolate in the cytosol. Methionine Synthase (EC 2.1.1.13), no gene assigned.
- ATP + H2O + L-methionine → S-Adenosyl-L-methionine + phosphate + Diphosphate in the cytosol. Methionine Adenosyltransferase (EC 2.5.1.6), encoded by U1M_RS06205.
- L-Methionine Sulfoxide + Reduced thioredoxin ⇌ H2O + L-methionine + Oxidized thioredoxin in the cytosol. L-methionine-S-oxide reductase, reversible (EC 1.8.4.13, 1.8.4.14), encoded by U1M_RS16675 or U1M_RS10605.
- O-Acetyl-L-serine + Reduced thioredoxin + thiosulfate(2-) ⇌ Acetate + L-cysteine + H+ + Sulfite + Oxidized thioredoxin in the cytosol. cysteine synthase (Thiosulfate) (EC 2.5.1.47), encoded by U1M_RS12295 or U1M_RS04465.
- L-cysteine + H2O → Hydrogen sulfide + Ammonium + Pyruvate in the cytosol. Cysteine Desulfhydrase (EC 4.4.1.1), encoded by U1M_RS12020 or U1M_RS11645.
- O-Acetyl-L-serine + Hydrogen sulfide → Acetate + L-cysteine + H+ in the cytosol. cysteine synthase (EC 2.5.1.47), encoded by 1158682.3.431_8.peg or 1158682.3.486_5.peg.
- O-Acetyl-L-homoserine + L-cysteine → Acetate + L-cystathionine + H+ in the cytosol. O-Acetyl-L-homoserine succinate-lyase (adding cysteine) (EC 2.5.1.48), encoded by 1158682.3.355.peg.
- 5 Methyltetrahydropteroyltri L glutamate + L-homocysteine → L-methionine + Tetrahydropteroyltri L glutamate in the cytosol. 5 methyltetrahydropteroyltriglutamate homocysteine S methyltransferase (EC 2.1.1.14), encoded by 1158682.3.352_18.peg.
- Acetyl-CoA + L-homoserine ⇌ O-Acetyl-L-homoserine + CoA in the cytosol. homoserine O-trans-acetylase (EC 2.3.1.31), encoded by 1158682.3.2724.peg.
- Acetyl-CoA + L-serine → O-Acetyl-L-serine + CoA in the cytosol. Serine acetyltransferase (EC 2.3.1.30), encoded by 1158682.3.1329_3.peg or 1158682.3.503_1.peg.
- L-serine → Ammonium + Pyruvate in the cytosol. L-Serine Ammonia-Lyase Ec:4.3.1.17, encoded by U1M_RS09960 and U1M_RS09955.

Genes: U1M_RS11635, U1M_RS17825, U1M_RS12020, U1M_RS11645, 1158682.3.431_8.peg, 1158682.3.486_5.peg, U1M_RS12295, U1M_RS04465, 1158682.3.2724.peg, U1M_RS06205, 1158682.3.355.peg, U1M_RS16675, U1M_RS10605, 1158682.3.352_18.peg, U1M_RS08020, 1158682.3.1329_3.peg, 1158682.3.503_1.peg, U1M_RS11650, U1M_RS09960, U1M_RS09955